# Cardiolipin Biosynthesis CL(i-13:0/a-17:0/i-14:0/i-18:0) (SMP0056066, PW056984)

Organism: Homo sapiens
Category: Disease

## Description
Cardiolipin (CL) is an important component of the inner mitochondrial membrane where it constitutes about 20% of the total lipid composition. It is essential for the optimal function of numerous enzymes that are involved in mitochondrial energy metabolism. (Wikipedia) Cardiolipin biosynthesis occurs mainly in the mitochondria, but there also exists an alternative synthesis route for CDP-diacylglycerol that takes place in the endoplasmic reticulum. This second route may supplement this pathway. All membrane-localized enzymes are coloured dark green in the image. First, dihydroxyacetone phosphate (or glycerone phosphate) from glycolysis is used by the cytosolic enzyme glycerol-3-phosphate dehydrogenase [NAD(+)] to synthesize sn-glycerol 3-phosphate. Second, the mitochondrial outer membrane enzyme glycerol-3-phosphate acyltransferase esterifies an acyl-group to the sn-1 position of sn-glycerol 3-phosphate to form 1-acyl-sn-glycerol 3-phosphate (lysophosphatidic acid or LPA). Third, the enzyme 1-acyl-sn-glycerol-3-phosphate acyltransferase converts LPA into phosphatidic acid (PA or 1,2-diacyl-sn-glycerol 3-phosphate) by esterifying an acyl-group to the sn-2 position of the glycerol backbone. PA is then transferred to the inner mitochondrial membrane to continue cardiolipin synthesis. Fourth, magnesium-dependent phosphatidate cytidylyltransferase catalyzes the conversion of PA into CDP-diacylglycerol. Fifth, CDP-diacylglycerol--glycerol-3-phosphate 3-phosphatidyltransferase synthesizes phosphatidylglycerophosphate (PGP). Sixth, phosphatidylglycerophosphatase and protein-tyrosine phosphatase dephosphorylates PGP to form phosphatidylglycerol (PG). Last, cardiolipin synthase catalyzes the synthesis of cardiolipin by transferring a phosphatidyl group from a second CDP-diacylglycerol to PG. It requires a divalent metal cation cofactor. Newly synthesized cardiolipins undergo remodeling, a process carried out by the enzyme tafazzin. A mutated tafazzin gene disrupts this post-synthetic remodeling and causes Barth syndrome (BTHS), an X-linked human disease (PMID: 16973164). BTHS patients seem to lack acyl specificity and consequently, many potential cardiolipin species can exist (PMID: 16226238).

## Proteins
Phosphatidate cytidylyltransferase 2 (CDS2, O95674); Cardiolipin synthase (CRLS1, Q9UJA2); CDP-diacylglycerol--glycerol-3-phosphate 3-phosphatidyltransferase, mitochondrial (PGS1, Q32NB8); Glycerol-3-phosphate acyltransferase 1, mitochondrial (GPAM, Q9HCL2); Glycerol-3-phosphate dehydrogenase [NAD(+)], cytoplasmic (GPD1, P21695); Phosphatidylglycerophosphatase and protein-tyrosine phosphatase 1 (PTPMT1, Q8WUK0); 1-acyl-sn-glycerol-3-phosphate acyltransferase epsilon (AGPAT5, Q9NUQ2)

## Metabolites
Anteisoheptadecanoyl-CoA; CDP-DG(i-13:0/a-17:0); CDP-DG(i-14:0/i-18:0); CL(i-13:0/a-17:0/i-14:0/i-18:0); Coenzyme A; Cytidine monophosphate; Cytidine triphosphate; Dihydroxyacetone phosphate; Glycerol 3-phosphate; Hydrogen Ion; Isotridecanoyl-CoA; LPA(i-13:0/0:0); NAD; NADH; PA(i-13:0/a-17:0); PG(i-13:0/a-17:0); PGP(i-13:0/a-17:0); Phosphate; Pyrophosphate; Water

## Reactions
1. NADH + Dihydroxyacetone phosphate + Hydrogen Ion => NAD + Glycerol 3-phosphate; catalyst: Glycerol-3-phosphate dehydrogenase [NAD(+)], cytoplasmic (GPD1)
2. Isotridecanoyl-CoA + Glycerol 3-phosphate => Coenzyme A + LPA(i-13:0/0:0); catalyst: Glycerol-3-phosphate acyltransferase 1, mitochondrial (GPAM)
3. Anteisoheptadecanoyl-CoA + LPA(i-13:0/0:0) => Coenzyme A + PA(i-13:0/a-17:0); catalyst: 1-acyl-sn-glycerol-3-phosphate acyltransferase epsilon (AGPAT5)
4. Cytidine triphosphate + PA(i-13:0/a-17:0) => CDP-DG(i-13:0/a-17:0) + Pyrophosphate; catalyst: Phosphatidate cytidylyltransferase 2 (CDS2); EC 2.7.7.41
5. CDP-DG(i-13:0/a-17:0) + Glycerol 3-phosphate => Cytidine monophosphate + PGP(i-13:0/a-17:0); catalyst: CDP-diacylglycerol--glycerol-3-phosphate 3-phosphatidyltransferase, mitochondrial (PGS1); EC 2.7.8.5
6. Water + PGP(i-13:0/a-17:0) => PG(i-13:0/a-17:0) + Phosphate; catalyst: Phosphatidylglycerophosphatase and protein-tyrosine phosphatase 1 (PTPMT1)
7. CDP-DG(i-14:0/i-18:0) + PG(i-13:0/a-17:0) => Cytidine monophosphate + CL(i-13:0/a-17:0/i-14:0/i-18:0); catalyst: Cardiolipin synthase (CRLS1)

## Linked pathways
Glycolysis via Dihydroxyacetone phosphate

## References
PMID 16678169, PMID 21173190, PMID 22409430, PMID 18238778, PMID 16460752, PMID 24549054, PMID 7772607, PMID 14702039, PMID 17974005